# De Novo Triacylglycerol Biosynthesis TG(15:0/20:2(11Z,14Z)/20:4(5Z,8Z,11Z,14Z)) (SMP0073754, PW074770)

Organism: Bos taurus
Category: Metabolite Pathway / Metabolic
Propagated by homology from SMP0032663

## Description
A triglyceride (TG, triacylglycerol, TAG, or triacylglyceride) is an ester derived from glycerol and three fatty acids. Triglycerides are the main constituents of body fat in humans and other animals, as well as vegetable fat. They are also present in the blood to enable the bidirectional transference of adipose fat and blood glucose from the liver, and are a major component of human skin oils (Wikipedia). De novo biosynthesis of triglycerides is also known as the phosphatidic acid pathway, and it is mainly associated with the liver and adipose tissue. All membrane-localized enzymes are coloured dark green in the image. First, dihydroxyacetone phosphate (or glycerone phosphate) from glycolysis is used by the cytosolic enzyme glycerol-3-phosphate dehydrogenase [NAD(+)] to synthesize sn-glycerol 3-phosphate. Second, the mitochondrial outer membrane enzyme glycerol-3-phosphate acyltransferase esterifies an acyl-group to the sn-1 position of sn-glycerol 3-phosphate to form 1-acyl-sn-glycerol 3-phosphate (lysophosphatidic acid or LPA). The next three steps are localized to the endoplasmic reticulum membrane. The enzyme 1-acyl-sn-glycerol-3-phosphate acyltransferase converts LPA into phosphatidic acid (1,2-diacyl-sn-glycerol 3-phosphate) by esterifying an acyl-group to the sn-2 position of the glycerol backbone. Next, magnesium-dependent phosphatidate phosphatase catalyzes the conversion of phosphatidic acid into diacylglycerol. Last, the enzyme diacylglycerol O-acyltransferase synthesizes triacylglycerol from diacylglycerol and a fatty acyl-CoA.

## Reactions
1. NADH + Dihydroxyacetone phosphate + Hydrogen Ion => NAD + Glycerol 3-phosphate; catalysed by Glycerol-3-phosphate dehydrogenase [NAD(+)], cytoplasmic (GPD1)
2. Pentadecanoyl-CoA + Glycerol 3-phosphate => Coenzyme A + LPA(15:0/0:0); catalysed by Dihydroxyacetone phosphate acyltransferase (GNPAT)
3. Transport: LPA(15:0/0:0) [Mitochondrial Outer Membrane] => LPA(15:0/0:0) [Endoplasmic Reticulum Membrane]
4. LPA(15:0/0:0) + Eicosadienoyl-CoA => Coenzyme A + PA(15:0/20:2(11Z,14Z)); catalysed by 1-acyl-sn-glycerol-3-phosphate acyltransferase alpha (AGPAT1)
5. Water + PA(15:0/20:2(11Z,14Z)) => DG(15:0/20:2(11Z,14Z)/0:0) + Phosphate; catalysed by Lipin 1 (LPIN1)
6. DG(15:0/20:2(11Z,14Z)/0:0) + Arachidonyl-CoA => Coenzyme A + TG(15:0/20:2(11Z,14Z)/20:4(5Z,8Z,11Z,14Z)); catalysed by Diacylglycerol O-acyltransferase 1 (DGAT1)

## Linked pathways
Glycolysis via Dihydroxyacetone phosphate

## Proteins
Glycerol-3-phosphate dehydrogenase [NAD(+)], cytoplasmic (GPD1, Q5EA88); Dihydroxyacetone phosphate acyltransferase (GNPAT, A4IF87); Lipin 1 (LPIN1, E1BPE8); Diacylglycerol O-acyltransferase 1 (DGAT1, Q8MK44); 1-acyl-sn-glycerol-3-phosphate acyltransferase alpha (AGPAT1, Q95JH2)

## Metabolites
Arachidonyl-CoA; Coenzyme A; DG(15:0/20:2(11Z,14Z)/0:0); Dihydroxyacetone phosphate; Eicosadienoyl-CoA; Glycerol 3-phosphate; Hydrogen Ion; LPA(15:0/0:0); NAD; NADH; PA(15:0/20:2(11Z,14Z)); Pentadecanoyl-CoA; Phosphate; TG(15:0/20:2(11Z,14Z)/20:4(5Z,8Z,11Z,14Z)); Water

## References
PMID 8944226, PMID 16305752, PMID 11860120, PMID 19393038, PMID 11827942, PMID 12077321